One subsystem of metacyc_16_0_correct_with_REVERSE (sthiele/pyasp), a genome-scale metabolic model of an organism or community that the file does not name: 3 reactions.
The model file names no subsystems; reactions are grouped by the subsystem or pathway that their identifiers have in BiGG, VMH, KEGG or MetaCyc, so a group may be only a fragment of its pathway.

1. rxn04777
   melamine: C3H6N6 + H2O: H2O => ammeline: C3H5N5O + ammonia: H3N  (CCO-CYTOSOL)

2. rxn04778
   ammeline: C3H5N5O + H2O: H2O => H+: H + ammelide: C3H3N4O2 + ammonia: H3N  (CCO-CYTOSOL)

3. N-isopropylammelide isopropylaminohydrolase
   H+: H + ammelide: C3H3N4O2 + H2O: H2O => cyanurate: C3H3N3O3 + ammonia: H3N  (CCO-CYTOSOL)

Subsystem: melamine degradation